D-galactose degradation I (Leloir pathway) in Ruminococcus bromii
Subsystem of Generated by homology with MetaCyc database (JunGeng/Microbiota-D3), a genome-scale metabolic model of Ruminococcus bromii. It holds 3 reactions and 4 genes.

- beta-D-galactopyranose <-> alpha-D-galactopyranose in the system. mutarotase;galactose-1-epimerase;Aldose 1-epimerase;aldose-1-epimerase (EC 5.1.3.3), encoded by WP_092976797.1.
- UDP-alpha-D-glucose <-> UDP-alpha-D-galactose in the system. UDP-glucose 4-epimerase;UDP-galactose 4-epimerase;UDP-D-glucose/UDP-D-galactose 4-epimerase;UDP-glucose-4-epimerase (EC 5.1.3.2), encoded by WP_092975055.1 or WP_092976803.1.
- alpha-D-glucopyranose 1-phosphate <-> D-glucose-6-phosphate in the system. phosphoglucomutase;alpha-phosphoglucomutase (EC 5.4.2.2), encoded by WP_092978148.1.